# Styrene degradation - Streptococcus salivarius HSISS4
KEGG pathway ssah00643
Organism: Streptococcus salivarius HSISS4 (Prokaryotes > Bacteria > Bacilli > Streptococcus)
The steps and any description are KEGG's general ones. This genome's genes are matched to them by orthology.
Class: Metabolism > Xenobiotics biodegradation and metabolism

## Reactions
Acrylamide => Acrylic acid. Acrylic acid + Ammonia <=> Acrylamide + H2O (R05551, EC 3.5.1.4). Catalysed by amidase: HSISS4_00959.
3-Vinylcatechol => 2-Hydroxy-6-oxoocta-2,4,7-trienoate. 3-Vinylcatechol + Oxygen <=> 2-Hydroxy-6-oxoocta-2,4,7-trienoate (R05404, EC 1.13.11.2). Catalysed by catechol 2,3-dioxygenase: HSISS4_01223.
2-Phenylacetamide => Phenylacetic acid. 2-Phenylacetamide + H2O <=> Phenylacetic acid + Ammonia (R02540, EC 3.5.1.4). Catalysed by amidase: HSISS4_00959.
